formaldehyde assimilation II (assimilatory RuMP Cycle) in an organism or community that the file does not name
Subsystem of SRR22360818_bin.14 (ParkinsonLab/Chicken_microbiome), a genome-scale metabolic model of an organism or community that the file does not name. It holds 16 reactions and 1 gene.
The model file names no subsystems; reactions are grouped by the subsystem or pathway that their identifiers have in BiGG, VMH, KEGG or MetaCyc, so a group may be only a fragment of its pathway.

1. ATP:D-fructose-6-phosphate 1-phosphotransferase, EC 2.7.1.11
   ATP + D-fructose-6-phosphate → H+ + ADP + D-fructose-1,6-bisphosphate  (cytosol)
   Genes: k141_29549_1308_352

2. CTP:D-fructose-6-phosphate 1-phosphotransferase, EC 2.7.1.11
   CTP + D-fructose-6-phosphate → H+ + CDP + D-fructose-1,6-bisphosphate  (cytosol)
   Genes: k141_29549_1308_352

3. UTP:D-fructose-6-phosphate 1-phosphotransferase, EC 2.7.1.11
   UTP + D-fructose-6-phosphate → H+ + UDP + D-fructose-1,6-bisphosphate  (cytosol)
   Genes: k141_29549_1308_352

4. ITP:D-fructose-6-phosphate 1-phosphotransferase, EC 2.7.1.11
   ITP + D-fructose-6-phosphate → H+ + IDP + D-fructose-1,6-bisphosphate  (cytosol)
   Genes: k141_29549_1308_352

5. ATP:Sedoheptulose 7-phosphate 1-phosphotransferase, EC 2.7.1.11
   ATP + Sedoheptulose7-phosphate → H+ + ADP + Sedoheptulose 1,7-bisphosphate  (cytosol)
   Genes: k141_29549_1308_352

6. CTP:Sedoheptulose 7-phosphate 1-phosphotransferase, EC 2.7.1.11
   CTP + Sedoheptulose7-phosphate → H+ + CDP + Sedoheptulose 1,7-bisphosphate  (cytosol)
   Genes: k141_29549_1308_352

7. UTP:Sedoheptulose 7-phosphate 1-phosphotransferase, EC 2.7.1.11
   UTP + Sedoheptulose7-phosphate → H+ + UDP + Sedoheptulose 1,7-bisphosphate  (cytosol)
   Genes: k141_29549_1308_352

8. ITP:Sedoheptulose 7-phosphate 1-phosphotransferase, EC 2.7.1.11
   ITP + Sedoheptulose7-phosphate → H+ + IDP + Sedoheptulose 1,7-bisphosphate  (cytosol)
   Genes: k141_29549_1308_352

9. ATP:D-tagatose-6-phosphate 1-phosphotransferase, EC 2.7.1.11
   ATP + D-Tagatose 6-phosphate → H+ + ADP + D-Tagatose 1,6-biphosphate  (cytosol)
   Genes: k141_29549_1308_352

10. CTP:D-Tagatose 6-phosphate 1-phosphotransferase, EC 2.7.1.11
   CTP + D-Tagatose 6-phosphate → H+ + CDP + D-Tagatose 1,6-biphosphate  (cytosol)
   Genes: k141_29549_1308_352

11. UTP:D-Tagatose 6-phosphate 1-phosphotransferase, EC 2.7.1.11
   UTP + D-Tagatose 6-phosphate → H+ + UDP + D-Tagatose 1,6-biphosphate  (cytosol)
   Genes: k141_29549_1308_352

12. ITP:D-Tagatose 6-phosphate 1-phosphotransferase, EC 2.7.1.11
   ITP + D-Tagatose 6-phosphate → H+ + IDP + D-Tagatose 1,6-biphosphate  (cytosol)
   Genes: k141_29549_1308_352

13. CTP:D-fructose-6-phosphate 1-phosphotransferase, EC 2.7.1.11
   CTP + 6-O-phosphonato-beta-D-fructofuranose → H+ + CDP + 1,6-di-O-phosphonato-beta-D-fructofuranose  (cytosol)
   Genes: k141_29549_1308_352

14. UTP:D-fructose-6-phosphate 1-phosphotransferase, EC 2.7.1.11
   UTP + 6-O-phosphonato-beta-D-fructofuranose → H+ + UDP + 1,6-di-O-phosphonato-beta-D-fructofuranose  (cytosol)
   Genes: k141_29549_1308_352

15. ITP:D-fructose-6-phosphate 1-phosphotransferase, EC 2.7.1.11
   ITP + 6-O-phosphonato-beta-D-fructofuranose → H+ + IDP + 1,6-di-O-phosphonato-beta-D-fructofuranose  (cytosol)
   Genes: k141_29549_1308_352

16. ATP:D-fructose-6-phosphate 1-phosphotransferase, EC 2.7.1.11
   ATP + 6-O-phosphonato-beta-D-fructofuranose → H+ + ADP + 1,6-di-O-phosphonato-beta-D-fructofuranose  (cytosol)
   Genes: k141_29549_1308_352